Starch and sucrose metabolism in Bacillus anthracis (strain CDC 684 / NRRL 3495)
Subsystem of Path2Models BMID000000141560, a genome-scale metabolic model of Bacillus anthracis (strain CDC 684 / NRRL 3495). It holds 22 reactions and 22 genes.
The model assigns no subsystems; reactions are grouped by the KEGG pathway of their KEGG reaction, so a group may be only a fragment of its pathway. Arrows are two-way because the pipeline did not curate directions.

1. alpha-D-Glucose 6-phosphate ketol-isomerase (MNXR35757_i), EC 5.3.1.9
   beta-D-fructofuranose 6-phosphate(2-) ⇌ alpha-D-glucose 6-phosphate(2-)  (intracellular)
   Genes: BAMEG_5187

2. alpha-D-Glucose 1-phosphate 1,6-phosphomutase (MNXR34277_i), EC 5.4.2.10, 5.4.2.2, 5.4.2.5, 5.4.2.6, 5.4.2.8
   alpha-D-glucose 6-phosphate(2-) ⇌ alpha-D-glucose 1-phosphate(2-)  (intracellular)
   Genes: BAMEG_5210

3. UTP:alpha-D-glucose-1-phosphate uridylyltransferase (MNXR37123_i), EC 2.7.7.9
   H(+) + diphosphate(3-) + UDP-D-glucose(2-) ⇌ H(+) + UTP (3-) + alpha-D-glucose 1-phosphate(2-)  (intracellular)
   Genes: BAMEG_5209 or BAMEG_A0122

4. ATP:alpha-D-glucose-1-phosphate adenylyltransferase (MNXR33815_i), EC 2.7.7.27
   H(+) + ATP + alpha-D-glucose 1-phosphate(2-) ⇌ diphosphate(3-) + ADP-D-glucose  (intracellular)
   Genes: BAMEG_5154 or BAMEG_5155

5. ADP-glucose:1,4-alpha-D-glucan 4-alpha-D-glucosyltransferase (MNXR59368_i), EC 2.4.1.21
   linear maltodextrin + ADP ⇌ ADP-D-glucose + linear maltodextrin  (intracellular)
   Genes: BAMEG_5153

6. 1,4-alpha-D-Glucan:1,4-alpha-D-glucan 6-alpha-D-(1,4-alpha-D-glucano)-transferase (MNXR59322_i), EC 2.4.1.18
   linear maltodextrin ⇌ starch  (intracellular)
   Genes: BAMEG_5156

7. 1,4-alpha-D-Glucan glucanohydrolase (MNXR14946_i), EC 3.2.1.1
   starch ⇌ starch + H2O  (intracellular)
   Genes: BAMEG_1080

8. 1,4-alpha-D-Glucan:orthophosphate alpha-D-glucosyltransferase (MNXR59323_i), EC 2.4.1.1
   linear maltodextrin + alpha-D-glucose 1-phosphate(2-) ⇌ starch + phosphate  (intracellular)
   Genes: BAMEG_5152

9. 1,4-alpha-D-Glucan glucohydrolase (MNXR14893_i), EC 3.2.1.10, 3.2.1.3
   starch + H2O ⇌ starch + alpha-D-glucose  (intracellular)
   Genes: BAMEG_4272

10. ATP:alpha-D-glucose 6-phosphotransferase (MNXR14890_i), EC 2.7.1.1, 2.7.1.2
   H(+) + alpha-D-glucose 6-phosphate(2-) + ADP ⇌ ATP + alpha-D-glucose  (intracellular)
   Genes: BAMEG_4523

11. sucrose alpha-glucohydrolase (MNXR11052_i), EC 3.2.1.20, 3.2.1.21, 3.2.1.22, 3.2.1.26, 3.2.1.48
   sucrose + H2O ⇌ beta-D-fructofuranose + alpha-D-glucose  (intracellular)
   Genes: BAMEG_0435 or BAMEG_3805

12. maltose glucohydrolase (MNXR14508_i), EC 3.2.1.20
   maltose + H2O ⇌ 2 alpha-D-glucose  (intracellular)
   Genes: BAMEG_0435

13. Isomaltose 6-alpha-D-glucanohydrolase (MNXR58100_i), EC 3.2.1.10, 3.2.1.21
   H2O + isomaltose ⇌ D-glucopyranose + alpha-D-glucose  (intracellular)
   Genes: BAMEG_4272

14. alpha-D-Glucose 6-phosphate phosphohydrolase (MNXR14892_i), EC 3.1.3.9
   H2O + alpha-D-glucose 6-phosphate(2-) ⇌ phosphate + alpha-D-glucose  (intracellular)
   Genes: BAMEG_4523

15. alpha,alpha-Trehalose-6-phosphate phosphoglucohydrolase (MNXR55962_i), EC 3.2.1.122, 3.2.1.93
   H2O + alpha,alpha-trehalose 6-phosphate(2-) ⇌ D-glucopyranose + beta-D-glucose 6-phosphate(2-)  (intracellular)
   Genes: BAMEG_3955

16. 1,4-alpha-D-Glucan:1,4-alpha-D-glucan 4-alpha-D-glycosyltransferase (MNXR59801_i), EC 2.4.1.25
   maltose ⇌ D-glucopyranose + linear maltodextrin  (intracellular)
   Genes: BAMEG_0435

17. ATP:D-fructose 6-phosphotransferase (MNXR35952_i), EC 2.7.1.1, 2.7.1.4
   H(+) + ADP + beta-D-fructofuranose 6-phosphate(2-) ⇌ beta-D-fructofuranose + ATP  (intracellular)
   Genes: BAMEG_3806

18. Sucrose 6-phosphate fructohydrolase (MNXR57585_i), EC 3.2.1.26, 3.2.1.-
   H2O + Sucrose 6-phosphate ⇌ beta-D-fructofuranose + alpha-D-glucose 6-phosphate(2-)  (intracellular)
   Genes: BAMEG_3805

19. UDP-glucose:NAD+ 6-oxidoreductase (MNXR24865_i), EC 1.1.1.22
   H2O + UDP-D-glucose(2-) + 2 NAD(+) ⇌ 3 H(+) + 2 NADH(2-) + UDP-alpha-D-glucuronate(3-)  (intracellular)
   Genes: BAMEG_5484 or BAMEG_A0123

20. protein-Npi-phospho-L-histidine:sugar phosphotransferase (MNXR59190_i), EC 2.7.1.69
   2 H(+) + Sucrose 6-phosphate + Protein histidine ⇌ sucrose + Protein N(pi)-phospho-L-histidine  (intracellular)
   Genes: BAMEG_3733 or BAMEG_3804

21. R02780 (MNXR15148_i), EC 2.7.1.69
   2 H(+) + alpha,alpha-trehalose 6-phosphate(2-) + Protein histidine ⇌ alpha,alpha-trehalose + Protein N(pi)-phospho-L-histidine  (intracellular)
   Genes: BAMEG_3956 or BAMEG_5609

22. Protein-N(pai)-phosphohistidine:sugar N(pai)-phosphotransferase (MNXR15560_i), EC 2.7.1.69
   2 H(+) + maltose 6'-phosphate(2-) + Protein histidine ⇌ maltose + Protein N(pi)-phospho-L-histidine  (intracellular)
   Genes: BAMEG_5609

Genes: BAMEG_5187, BAMEG_5210, BAMEG_4523, BAMEG_5209, BAMEG_A0122, BAMEG_5484, BAMEG_A0123, BAMEG_3806, BAMEG_3805, BAMEG_0435, BAMEG_3733, BAMEG_3804, BAMEG_5154, BAMEG_5155, BAMEG_5156, BAMEG_3955, BAMEG_1080, BAMEG_5152, BAMEG_5153, BAMEG_4272, BAMEG_3956, BAMEG_5609